One subsystem of Model Exported from COBRA Toolbox (hongzhonglu/yeast_GEM_multi_omics_analysis), a genome-scale metabolic model of Saccharomyces cerevisiae S288C: 165 reactions and 23 genes (part 1 of 2).

1. choline phosphate cytididyltransferase
   choline phosphate + CTP + H+ => CDP-choline + diphosphate  (cytoplasm)
   Genes: PCT1 [YGR202C]

2. ethanolamine kinase
   ATP + ethanolamine => ADP + H+ + O-phosphoethanolamine  (cytoplasm)
   Genes: EKI1 [YDR147W] or CKI1 [YLR133W]

3. glycerol-3-phosphate dehydrogenase (NAD)
   dihydroxyacetone phosphate + H+ + NADH => glycerol 3-phosphate + NAD  (cytoplasm)
   Genes: GPD1 [YDL022W] or GPD2 [YOL059W]

4. CDP-diacylglycerol synthase (1-16:0, 2-16:1), mitochondrial membrane
   phosphatidate (1-16:0, 2-16:1) + CTP + H+ <=> diphosphate + CDP-diacylglycerol (1-16:0, 2-16:1)  (cytoplasm)
   Genes: CDS1 [YBR029C]

5. phosphatidylglycerolphosphate synthase (1-16:0, 2-16:1), mitochondrial membrane
   CDP-diacylglycerol (1-16:0, 2-16:1) + glycerol 3-phosphate => CMP + 3-(3-sn-phosphatidyl)-sn-glycerol 1-phosphate (1-16:0, 2-16:1)  (cytoplasm)
   Genes: PGS1 [YCL004W]
   Note: model.S(1588,1228) curated (PR #222)

6. PGP phosphatase (1-16:0, 2-16:1), mitochondrial membrane
   3-(3-sn-phosphatidyl)-sn-glycerol 1-phosphate (1-16:0, 2-16:1) + H2O => 2 H+ + phosphatidylglycerol (1-16:0, 2-16:1) + phosphate  (cytoplasm)
   Genes: GEP4 [YHR100C]
   Note: model.S(1588,1234) curated (PR #222)

7. CL synthase (1-16:0, 2-16:1, 3-16:0, 4-16:1), mitochondrial membrane
   CDP-diacylglycerol (1-16:0, 2-16:1) + phosphatidylglycerol (1-16:0, 2-16:1) => 2 H+ + CMP + cardiolipin (1-16:0, 2-16:1, 3-16:0, 4-16:1)  (cytoplasm)
   Genes: CRD1 [YDL142C]
   Note: model.S(1588,1240) curated (PR #222)

8. CL (1-16:0, 2-16:1, 3-16:0, 4-16:1) phospholipase (3-position), mitochondrial membrane
   H2O + cardiolipin (1-16:0, 2-16:1, 3-16:0, 4-16:1) => H+ + palmitate + monolysocardiolipin (1-16:0, 2-16:1, 4-16:1)  (cytoplasm)
   Genes: CLD1 [YGR110W]

9. CL synthase (1-16:1, 2-16:1, 3-16:0, 4-16:1), mitochondrial membrane
   CDP-diacylglycerol (1-16:1, 2-16:1) + phosphatidylglycerol (1-16:0, 2-16:1) => 2 H+ + CMP + cardiolipin (1-16:1, 2-16:1, 3-16:0, 4-16:1)  (cytoplasm)
   Genes: CRD1 [YDL142C]
   Note: model.S(1588,1246) curated (PR #222)

10. CL synthase (1-18:0, 2-16:1, 3-16:0, 4-16:1), mitochondrial membrane
   CDP-diacylglycerol (1-18:0, 2-16:1) + phosphatidylglycerol (1-16:0, 2-16:1) => 2 H+ + CMP + cardiolipin (1-18:0, 2-16:1, 3-16:0, 4-16:1)  (cytoplasm)
   Genes: CRD1 [YDL142C]
   Note: model.S(1588,1252) curated (PR #222)

11. CL synthase (1-18:1, 2-16:1, 3-16:0, 4-16:1), mitochondrial membrane
   CDP-diacylglycerol (1-18:1, 2-16:1) + phosphatidylglycerol (1-16:0, 2-16:1) => 2 H+ + CMP + cardiolipin (1-18:1, 2-16:1, 3-16:0, 4-16:1)  (cytoplasm)
   Genes: CRD1 [YDL142C]
   Note: model.S(1588,1258) curated (PR #222)

12. CL synthase (1-16:0, 2-18:1, 3-16:0, 4-16:1), mitochondrial membrane
   CDP-diacylglycerol (1-16:0, 2-18:1) + phosphatidylglycerol (1-16:0, 2-16:1) => 2 H+ + CMP + cardiolipin (1-16:0, 2-18:1, 3-16:0, 4-16:1)  (cytoplasm)
   Genes: CRD1 [YDL142C]
   Note: model.S(1588,1264) curated (PR #222)

13. CL synthase (1-16:1, 2-18:1, 3-16:0, 4-16:1), mitochondrial membrane
   CDP-diacylglycerol (1-16:1, 2-18:1) + phosphatidylglycerol (1-16:0, 2-16:1) => 2 H+ + CMP + cardiolipin (1-16:1, 2-18:1, 3-16:0, 4-16:1)  (cytoplasm)
   Genes: CRD1 [YDL142C]
   Note: model.S(1588,1270) curated (PR #222)

14. CL synthase (1-16:0, 2-16:1, 3-16:1, 4-16:1), mitochondrial membrane
   CDP-diacylglycerol (1-16:0, 2-16:1) + phosphatidylglycerol (1-16:1, 2-16:1) => 2 H+ + CMP + cardiolipin (1-16:0, 2-16:1, 3-16:1, 4-16:1)  (cytoplasm)
   Genes: CRD1 [YDL142C]
   Note: model.S(1588,1241) curated (PR #222)

15. CL synthase (1-16:0, 2-16:1, 3-18:0, 4-16:1), mitochondrial membrane
   CDP-diacylglycerol (1-16:0, 2-16:1) + phosphatidylglycerol (1-18:0, 2-16:1) => 2 H+ + CMP + cardiolipin (1-16:0, 2-16:1, 3-18:0, 4-16:1)  (cytoplasm)
   Genes: CRD1 [YDL142C]
   Note: model.S(1588,1242) curated (PR #222)

16. CL (1-16:0, 2-16:1, 3-18:0, 4-16:1) phospholipase (1-position), mitochondrial membrane
   H2O + cardiolipin (1-16:0, 2-16:1, 3-18:0, 4-16:1) => H+ + palmitate + monolysocardiolipin (2-16:1, 3-18:0, 4-16:1)  (cytoplasm)
   Genes: CLD1 [YGR110W]

17. CL synthase (1-16:0, 2-16:1, 3-18:1, 4-16:1), mitochondrial membrane
   CDP-diacylglycerol (1-16:0, 2-16:1) + phosphatidylglycerol (1-18:1, 2-16:1) => 2 H+ + CMP + cardiolipin (1-16:0, 2-16:1, 3-18:1, 4-16:1)  (cytoplasm)
   Genes: CRD1 [YDL142C]
   Note: model.S(1588,1243) curated (PR #222)

18. CL synthase (1-16:0, 2-16:1, 3-16:0, 4-18:1), mitochondrial membrane
   CDP-diacylglycerol (1-16:0, 2-16:1) + phosphatidylglycerol (1-16:0, 2-18:1) => 2 H+ + CMP + cardiolipin (1-16:0, 2-16:1, 3-16:0, 4-18:1)  (cytoplasm)
   Genes: CRD1 [YDL142C]
   Note: model.S(1588,1244) curated (PR #222)

19. CL synthase (1-16:0, 2-16:1, 3-16:1, 4-18:1), mitochondrial membrane
   CDP-diacylglycerol (1-16:0, 2-16:1) + phosphatidylglycerol (1-16:1, 2-18:1) => 2 H+ + CMP + cardiolipin (1-16:0, 2-16:1, 3-16:1, 4-18:1)  (cytoplasm)
   Genes: CRD1 [YDL142C]
   Note: model.S(1588,1245) curated (PR #222)

20. CDP-diacylglycerol synthase (1-16:1, 2-16:1), mitochondrial membrane
   CTP + H+ + phosphatidate (1-16:1, 2-16:1) <=> diphosphate + CDP-diacylglycerol (1-16:1, 2-16:1)  (cytoplasm)
   Genes: CDS1 [YBR029C]

21. phosphatidylglycerolphosphate synthase (1-16:1, 2-16:1), mitochondrial membrane
   CDP-diacylglycerol (1-16:1, 2-16:1) + glycerol 3-phosphate => CMP + 3-(3-sn-phosphatidyl)-sn-glycerol 1-phosphate (1-16:1, 2-16:1)  (cytoplasm)
   Genes: PGS1 [YCL004W]
   Note: model.S(1588,1229) curated (PR #222)

22. PGP phosphatase (1-16:1, 2-16:1), mitochondrial membrane
   3-(3-sn-phosphatidyl)-sn-glycerol 1-phosphate (1-16:1, 2-16:1) + H2O => 2 H+ + phosphate + phosphatidylglycerol (1-16:1, 2-16:1)  (cytoplasm)
   Genes: GEP4 [YHR100C]
   Note: model.S(1588,1235) curated (PR #222)

23. CL synthase (1-16:1, 2-16:1, 3-16:1, 4-16:1), mitochondrial membrane
   CDP-diacylglycerol (1-16:1, 2-16:1) + phosphatidylglycerol (1-16:1, 2-16:1) => 2 H+ + CMP + cardiolipin (1-16:1, 2-16:1, 3-16:1, 4-16:1)  (cytoplasm)
   Genes: CRD1 [YDL142C]
   Note: model.S(1588,1247) curated (PR #222)

24. CL synthase (1-18:0, 2-16:1, 3-16:1, 4-16:1), mitochondrial membrane
   CDP-diacylglycerol (1-18:0, 2-16:1) + phosphatidylglycerol (1-16:1, 2-16:1) => 2 H+ + CMP + cardiolipin (1-18:0, 2-16:1, 3-16:1, 4-16:1)  (cytoplasm)
   Genes: CRD1 [YDL142C]
   Note: model.S(1588,1253) curated (PR #222)

25. CL synthase (1-18:1, 2-16:1, 3-16:1, 4-16:1), mitochondrial membrane
   CDP-diacylglycerol (1-18:1, 2-16:1) + phosphatidylglycerol (1-16:1, 2-16:1) => 2 H+ + CMP + cardiolipin (1-18:1, 2-16:1, 3-16:1, 4-16:1)  (cytoplasm)
   Genes: CRD1 [YDL142C]
   Note: model.S(1588,1259) curated (PR #222)

26. CL synthase (1-16:0, 2-18:1, 3-16:1, 4-16:1), mitochondrial membrane
   CDP-diacylglycerol (1-16:0, 2-18:1) + phosphatidylglycerol (1-16:1, 2-16:1) => 2 H+ + CMP + cardiolipin (1-16:0, 2-18:1, 3-16:1, 4-16:1)  (cytoplasm)
   Genes: CRD1 [YDL142C]
   Note: model.S(1588,1265) curated (PR #222)

27. CL synthase (1-16:1, 2-18:1, 3-16:1, 4-16:1), mitochondrial membrane
   CDP-diacylglycerol (1-16:1, 2-18:1) + phosphatidylglycerol (1-16:1, 2-16:1) => 2 H+ + CMP + cardiolipin (1-16:1, 2-18:1, 3-16:1, 4-16:1)  (cytoplasm)
   Genes: CRD1 [YDL142C]
   Note: model.S(1588,1271) curated (PR #222)

28. PG phospholipase C (1-16:1, 2-16:1), mitochondrial membrane
   H2O + phosphatidylglycerol (1-16:1, 2-16:1) => 2 H+ + glycerol 3-phosphate + diglyceride (1-16:1, 2-16:1)  (cytoplasm)
   Genes: PGC1 [YPL206C]
   Note: model.S(1588,1773) curated (PR #222)

29. phosphatidylglycerolphosphate synthase (1-18:0, 2-16:1), mitochondrial membrane
   CDP-diacylglycerol (1-18:0, 2-16:1) + glycerol 3-phosphate => CMP + 3-(3-sn-phosphatidyl)-sn-glycerol 1-phosphate (1-18:0, 2-16:1)  (cytoplasm)
   Genes: PGS1 [YCL004W]
   Note: model.S(1588,1230) curated (PR #222)

30. phosphatidylglycerolphosphate synthase (1-16:1, 2-18:1), mitochondrial membrane
   CDP-diacylglycerol (1-16:1, 2-18:1) + glycerol 3-phosphate => CMP + 3-(3-sn-phosphatidyl)-sn-glycerol 1-phosphate (1-16:1, 2-18:1)  (cytoplasm)
   Genes: PGS1 [YCL004W]
   Note: model.S(1588,1233) curated (PR #222)

31. PGP phosphatase (1-16:1, 2-18:1), mitochondrial membrane
   3-(3-sn-phosphatidyl)-sn-glycerol 1-phosphate (1-16:1, 2-18:1) + H2O => 2 H+ + phosphate + phosphatidylglycerol (1-16:1, 2-18:1)  (cytoplasm)
   Genes: GEP4 [YHR100C]
   Note: model.S(1588,1239) curated (PR #222)

32. CL synthase (1-16:1, 2-16:1, 3-16:1, 4-18:1), mitochondrial membrane
   CDP-diacylglycerol (1-16:1, 2-16:1) + phosphatidylglycerol (1-16:1, 2-18:1) => 2 H+ + CMP + cardiolipin (1-16:1, 2-16:1, 3-16:1, 4-18:1)  (cytoplasm)
   Genes: CRD1 [YDL142C]
   Note: model.S(1588,1251) curated (PR #222)

33. CL synthase (1-18:0, 2-16:1, 3-16:1, 4-18:1), mitochondrial membrane
   CDP-diacylglycerol (1-18:0, 2-16:1) + phosphatidylglycerol (1-16:1, 2-18:1) => 2 H+ + CMP + cardiolipin (1-18:0, 2-16:1, 3-16:1, 4-18:1)  (cytoplasm)
   Genes: CRD1 [YDL142C]
   Note: model.S(1588,1257) curated (PR #222)

34. CL synthase (1-18:1, 2-16:1, 3-16:1, 4-18:1), mitochondrial membrane
   CDP-diacylglycerol (1-18:1, 2-16:1) + phosphatidylglycerol (1-16:1, 2-18:1) => 2 H+ + CMP + cardiolipin (1-18:1, 2-16:1, 3-16:1, 4-18:1)  (cytoplasm)
   Genes: CRD1 [YDL142C]
   Note: model.S(1588,1263) curated (PR #222)

35. CL synthase (1-16:0, 2-18:1, 3-16:1, 4-18:1), mitochondrial membrane
   CDP-diacylglycerol (1-16:0, 2-18:1) + phosphatidylglycerol (1-16:1, 2-18:1) => 2 H+ + CMP + cardiolipin (1-16:0, 2-18:1, 3-16:1, 4-18:1)  (cytoplasm)
   Genes: CRD1 [YDL142C]
   Note: model.S(1588,1269) curated (PR #222)

36. CL synthase (1-16:1, 2-18:1, 3-16:1, 4-18:1), mitochondrial membrane
   CDP-diacylglycerol (1-16:1, 2-18:1) + phosphatidylglycerol (1-16:1, 2-18:1) => 2 H+ + CMP + cardiolipin (1-16:1, 2-18:1, 3-16:1, 4-18:1)  (cytoplasm)
   Genes: CRD1 [YDL142C]
   Note: model.S(1588,1275) curated (PR #222)

37. PG phospholipase C (1-16:1, 2-18:1), mitochondrial membrane
   H2O + phosphatidylglycerol (1-16:1, 2-18:1) => 2 H+ + glycerol 3-phosphate + diglyceride (1-16:1, 2-18:1)  (cytoplasm)
   Genes: PGC1 [YPL206C]
   Note: model.S(1588,1777) curated (PR #222)

38. CL synthase (1-16:1, 2-16:1, 3-18:0, 4-16:1), mitochondrial membrane
   CDP-diacylglycerol (1-16:1, 2-16:1) + phosphatidylglycerol (1-18:0, 2-16:1) => 2 H+ + CMP + cardiolipin (1-16:1, 2-16:1, 3-18:0, 4-16:1)  (cytoplasm)
   Genes: CRD1 [YDL142C]
   Note: model.S(1588,1248) curated (PR #222)

39. CL synthase (1-16:1, 2-16:1, 3-18:1, 4-16:1), mitochondrial membrane
   CDP-diacylglycerol (1-16:1, 2-16:1) + phosphatidylglycerol (1-18:1, 2-16:1) => 2 H+ + CMP + cardiolipin (1-16:1, 2-16:1, 3-18:1, 4-16:1)  (cytoplasm)
   Genes: CRD1 [YDL142C]
   Note: model.S(1588,1249) curated (PR #222)

40. CL synthase (1-16:1, 2-16:1, 3-16:0, 4-18:1), mitochondrial membrane
   CDP-diacylglycerol (1-16:1, 2-16:1) + phosphatidylglycerol (1-16:0, 2-18:1) => 2 H+ + CMP + cardiolipin (1-16:1, 2-16:1, 3-16:0, 4-18:1)  (cytoplasm)
   Genes: CRD1 [YDL142C]
   Note: model.S(1588,1250) curated (PR #222)

41. CDP-diacylglycerol synthase (1-18:0, 2-16:1), mitochondrial membrane
   CTP + H+ + phosphatidate (1-18:0, 2-16:1) <=> diphosphate + CDP-diacylglycerol (1-18:0, 2-16:1)  (cytoplasm)
   Genes: CDS1 [YBR029C]

42. CL synthase (1-18:0, 2-16:1, 3-18:0, 4-16:1), mitochondrial membrane
   CDP-diacylglycerol (1-18:0, 2-16:1) + phosphatidylglycerol (1-18:0, 2-16:1) => 2 H+ + CMP + cardiolipin (1-18:0, 2-16:1, 3-18:0, 4-16:1)  (cytoplasm)
   Genes: CRD1 [YDL142C]
   Note: model.S(1588,1254) curated (PR #222)

43. CL synthase (1-18:0, 2-16:1, 3-18:1, 4-16:1), mitochondrial membrane
   CDP-diacylglycerol (1-18:0, 2-16:1) + phosphatidylglycerol (1-18:1, 2-16:1) => 2 H+ + CMP + cardiolipin (1-18:0, 2-16:1, 3-18:1, 4-16:1)  (cytoplasm)
   Genes: CRD1 [YDL142C]
   Note: model.S(1588,1255) curated (PR #222)

44. CL synthase (1-18:0, 2-16:1, 3-16:0, 4-18:1), mitochondrial membrane
   CDP-diacylglycerol (1-18:0, 2-16:1) + phosphatidylglycerol (1-16:0, 2-18:1) => 2 H+ + CMP + cardiolipin (1-18:0, 2-16:1, 3-16:0, 4-18:1)  (cytoplasm)
   Genes: CRD1 [YDL142C]
   Note: model.S(1588,1256) curated (PR #222)

45. CDP-diacylglycerol synthase (1-18:1, 2-16:1), mitochondrial membrane
   CTP + H+ + phosphatidate (1-18:1, 2-16:1) <=> diphosphate + CDP-diacylglycerol (1-18:1, 2-16:1)  (cytoplasm)
   Genes: CDS1 [YBR029C]

46. CL synthase (1-18:1, 2-16:1, 3-18:0, 4-16:1), mitochondrial membrane
   CDP-diacylglycerol (1-18:1, 2-16:1) + phosphatidylglycerol (1-18:0, 2-16:1) => 2 H+ + CMP + cardiolipin (1-18:1, 2-16:1, 3-18:0, 4-16:1)  (cytoplasm)
   Genes: CRD1 [YDL142C]
   Note: model.S(1588,1260) curated (PR #222)

47. CL synthase (1-18:1, 2-16:1, 3-18:1, 4-16:1), mitochondrial membrane
   CDP-diacylglycerol (1-18:1, 2-16:1) + phosphatidylglycerol (1-18:1, 2-16:1) => 2 H+ + CMP + cardiolipin (1-18:1, 2-16:1, 3-18:1, 4-16:1)  (cytoplasm)
   Genes: CRD1 [YDL142C]
   Note: model.S(1588,1261) curated (PR #222)

48. CL synthase (1-18:1, 2-16:1, 3-16:0, 4-18:1), mitochondrial membrane
   CDP-diacylglycerol (1-18:1, 2-16:1) + phosphatidylglycerol (1-16:0, 2-18:1) => 2 H+ + CMP + cardiolipin (1-18:1, 2-16:1, 3-16:0, 4-18:1)  (cytoplasm)
   Genes: CRD1 [YDL142C]
   Note: model.S(1588,1262) curated (PR #222)

49. CDP-diacylglycerol synthase (1-16:0, 2-18:1), mitochondrial membrane
   CTP + H+ + phosphatidate (1-16:0, 2-18:1) <=> diphosphate + CDP-diacylglycerol (1-16:0, 2-18:1)  (cytoplasm)
   Genes: CDS1 [YBR029C]

50. CL synthase (1-16:0, 2-18:1, 3-18:0, 4-16:1), mitochondrial membrane
   CDP-diacylglycerol (1-16:0, 2-18:1) + phosphatidylglycerol (1-18:0, 2-16:1) => 2 H+ + CMP + cardiolipin (1-16:0, 2-18:1, 3-18:0, 4-16:1)  (cytoplasm)
   Genes: CRD1 [YDL142C]
   Note: model.S(1588,1266) curated (PR #222)

51. CL synthase (1-16:0, 2-18:1, 3-18:1, 4-16:1), mitochondrial membrane
   CDP-diacylglycerol (1-16:0, 2-18:1) + phosphatidylglycerol (1-18:1, 2-16:1) => 2 H+ + CMP + cardiolipin (1-16:0, 2-18:1, 3-18:1, 4-16:1)  (cytoplasm)
   Genes: CRD1 [YDL142C]
   Note: model.S(1588,1267) curated (PR #222)

52. CL synthase (1-16:0, 2-18:1, 3-16:0, 4-18:1), mitochondrial membrane
   CDP-diacylglycerol (1-16:0, 2-18:1) + phosphatidylglycerol (1-16:0, 2-18:1) => 2 H+ + CMP + cardiolipin (1-16:0, 2-18:1, 3-16:0, 4-18:1)  (cytoplasm)
   Genes: CRD1 [YDL142C]
   Note: model.S(1588,1268) curated (PR #222)

53. CDP-diacylglycerol synthase (1-16:1, 2-18:1), mitochondrial membrane
   CTP + H+ + phosphatidate (1-16:1, 2-18:1) <=> diphosphate + CDP-diacylglycerol (1-16:1, 2-18:1)  (cytoplasm)
   Genes: CDS1 [YBR029C]

54. CL synthase (1-16:1, 2-18:1, 3-18:0, 4-16:1), mitochondrial membrane
   CDP-diacylglycerol (1-16:1, 2-18:1) + phosphatidylglycerol (1-18:0, 2-16:1) => 2 H+ + CMP + cardiolipin (1-16:1, 2-18:1, 3-18:0, 4-16:1)  (cytoplasm)
   Genes: CRD1 [YDL142C]
   Note: model.S(1588,1272) curated (PR #222)

55. CL synthase (1-16:1, 2-18:1, 3-18:1, 4-16:1), mitochondrial membrane
   CDP-diacylglycerol (1-16:1, 2-18:1) + phosphatidylglycerol (1-18:1, 2-16:1) => 2 H+ + CMP + cardiolipin (1-16:1, 2-18:1, 3-18:1, 4-16:1)  (cytoplasm)
   Genes: CRD1 [YDL142C]
   Note: model.S(1588,1273) curated (PR #222)

56. CL synthase (1-16:1, 2-18:1, 3-16:0, 4-18:1), mitochondrial membrane
   CDP-diacylglycerol (1-16:1, 2-18:1) + phosphatidylglycerol (1-16:0, 2-18:1) => 2 H+ + CMP + cardiolipin (1-16:1, 2-18:1, 3-16:0, 4-18:1)  (cytoplasm)
   Genes: CRD1 [YDL142C]
   Note: model.S(1588,1274) curated (PR #222)

57. PS decarboxylase (1-16:0, 2-16:1), mitochondrial membrane
   phosphatidyl-L-serine (1-16:0, 2-16:1) => CO2 + phosphatidylethanolamine (1-16:0, 2-16:1)  (cytoplasm)
   Genes: PSD1 [YNL169C]
   Note: model.S(1588,1156) curated (PR #222)

58. PS decarboxylase (1-16:1, 2-16:1), mitochondrial membrane
   phosphatidyl-L-serine (1-16:1, 2-16:1) => CO2 + phosphatidylethanolamine (1-16:1, 2-16:1)  (cytoplasm)
   Genes: PSD1 [YNL169C]
   Note: model.S(1588,1157) curated (PR #222)

59. PS decarboxylase (1-18:0, 2-16:1), mitochondrial membrane
   phosphatidyl-L-serine (1-18:0, 2-16:1) => CO2 + phosphatidylethanolamine (1-18:0, 2-16:1)  (cytoplasm)
   Genes: PSD1 [YNL169C]
   Note: model.S(1588,1158) curated (PR #222)

60. PS decarboxylase (1-16:0, 2-18:1), mitochondrial membrane
   phosphatidyl-L-serine (1-16:0, 2-18:1) => CO2 + phosphatidylethanolamine (1-16:0, 2-18:1)  (cytoplasm)
   Genes: PSD1 [YNL169C]
   Note: model.S(1588,1160) curated (PR #222)

61. DAG kinase (1-16:0, 2-16:1), ER membrane
   H+ + diglyceride (1-16:0, 2-16:1) + CTP => phosphatidate (1-16:0, 2-16:1) + CDP  (cytoplasm)
   Genes: DGK1 [YOR311C]
   Note: model.S(1281,1204) curated (PR #222)

62. CDP-diacylglycerol synthase (1-16:0, 2-16:1), ER membrane
   H+ + phosphatidate (1-16:0, 2-16:1) + CTP <=> diphosphate + CDP-diacylglycerol (1-16:0, 2-16:1)  (cytoplasm)
   Genes: CDS1 [YBR029C]

63. PS synthase (1-16:0, 2-16:1), ER membrane
   CDP-diacylglycerol (1-16:0, 2-16:1) + L-serine => 2 H+ + CMP + phosphatidyl-L-serine (1-16:0, 2-16:1)  (cytoplasm)
   Genes: CHO1 [YER026C]
   Note: model.S(1281,1138) curated (PR #222)

64. DAG kinase (1-16:1, 2-16:1), ER membrane
   H+ + diglyceride (1-16:1, 2-16:1) + CTP => phosphatidate (1-16:1, 2-16:1) + CDP  (cytoplasm)
   Genes: DGK1 [YOR311C]
   Note: model.S(1281,1205) curated (PR #222)

65. CDP-diacylglycerol synthase (1-16:1, 2-16:1), ER membrane
   H+ + phosphatidate (1-16:1, 2-16:1) + CTP <=> diphosphate + CDP-diacylglycerol (1-16:1, 2-16:1)  (cytoplasm)
   Genes: CDS1 [YBR029C]

66. PS synthase (1-16:1, 2-16:1), ER membrane
   CDP-diacylglycerol (1-16:1, 2-16:1) + L-serine => 2 H+ + CMP + phosphatidyl-L-serine (1-16:1, 2-16:1)  (cytoplasm)
   Genes: CHO1 [YER026C]
   Note: model.S(1281,1139) curated (PR #222)

67. DAG kinase (1-18:0, 2-16:1), ER membrane
   H+ + diglyceride (1-18:0, 2-16:1) + CTP => phosphatidate (1-18:0, 2-16:1) + CDP  (cytoplasm)
   Genes: DGK1 [YOR311C]
   Note: model.S(1281,1206) curated (PR #222)

68. CDP-diacylglycerol synthase (1-18:0, 2-16:1), ER membrane
   H+ + phosphatidate (1-18:0, 2-16:1) + CTP <=> diphosphate + CDP-diacylglycerol (1-18:0, 2-16:1)  (cytoplasm)
   Genes: CDS1 [YBR029C]

69. PS synthase (1-18:0, 2-16:1), ER membrane
   CDP-diacylglycerol (1-18:0, 2-16:1) + L-serine => 2 H+ + CMP + phosphatidyl-L-serine (1-18:0, 2-16:1)  (cytoplasm)
   Genes: CHO1 [YER026C]
   Note: model.S(1281,1140) curated (PR #222)

70. DAG kinase (1-18:1, 2-16:1), ER membrane
   H+ + diglyceride (1-18:1, 2-16:1) + CTP => phosphatidate (1-18:1, 2-16:1) + CDP  (cytoplasm)
   Genes: DGK1 [YOR311C]
   Note: model.S(1281,1207) curated (PR #222)

71. CDP-diacylglycerol synthase (1-18:1, 2-16:1), ER membrane
   H+ + phosphatidate (1-18:1, 2-16:1) + CTP <=> diphosphate + CDP-diacylglycerol (1-18:1, 2-16:1)  (cytoplasm)
   Genes: CDS1 [YBR029C]

72. PS synthase (1-18:1, 2-16:1), ER membrane
   CDP-diacylglycerol (1-18:1, 2-16:1) + L-serine => 2 H+ + CMP + phosphatidyl-L-serine (1-18:1, 2-16:1)  (cytoplasm)
   Genes: CHO1 [YER026C]
   Note: model.S(1281,1141) curated (PR #222)

73. DAG kinase (1-16:0, 2-18:1), ER membrane
   H+ + diglyceride (1-16:0, 2-18:1) + CTP => phosphatidate (1-16:0, 2-18:1) + CDP  (cytoplasm)
   Genes: DGK1 [YOR311C]
   Note: model.S(1281,1208) curated (PR #222)

74. CDP-diacylglycerol synthase (1-16:0, 2-18:1), ER membrane
   H+ + phosphatidate (1-16:0, 2-18:1) + CTP <=> diphosphate + CDP-diacylglycerol (1-16:0, 2-18:1)  (cytoplasm)
   Genes: CDS1 [YBR029C]

75. PS synthase (1-16:0, 2-18:1), ER membrane
   CDP-diacylglycerol (1-16:0, 2-18:1) + L-serine => 2 H+ + CMP + phosphatidyl-L-serine (1-16:0, 2-18:1)  (cytoplasm)
   Genes: CHO1 [YER026C]
   Note: model.S(1281,1142) curated (PR #222)

Subsystem: Glycerophospholipid metabolism